Lipopolysaccharide biosynthesis in Escherichia coli EC1849
Subsystem of AGORA2 Escherichia coli EC1849, a genome-scale metabolic model of Escherichia coli EC1849, version 2.01. It holds 30 reactions and 33 genes.

- D-Arabinose 5-phosphate + H2O + Phosphoenolpyruvate <=> 3-Deoxy-D-manno-octulosonate 8-phosphate + phosphate in the cytosol. 3-deoxy-D-manno-octulosonic-acid 8-phosphate synthease, reversible (EC 2.5.1.55), encoded by BD85_RS17430. MetaNetX MNXR3176.
- H2O + 3-Deoxy-D-manno-octulosonate 8-phosphate => 3-Deoxy-D-manno-2-octulosonate + phosphate in the cytosol. 3-deoxy-manno-octulosonate-8-phosphatase (EC 3.1.3.45), encoded by BD85_RS06595. MetaNetX MNXR3175.
- CTP + 3-Deoxy-D-manno-2-octulosonate => CMP-3-deoxy-D-manno-octulosonate + Diphosphate in the cytosol. 3-deoxy-manno-octulosonate cytidylyltransferase (EC 2.7.7.38), encoded by (BD85_RS20175 or WP_000011613.1) or (WP_000890958.1 or BD85_RS24095 or BD85_RS16335 or WP_000922446.1). MetaNetX MNXR69298.
- CMP-3-deoxy-D-manno-octulosonate + KDO-lipid IV(A) <=> CMP + H+ + KDO(2)-lipid IV(A) in the cytosol. 3-deoxy-D-manno-octulosonic acid transferase (EC 2.4.99.13), no gene assigned. MetaNetX MNXR3620.
- Dodecanoyl-ACP (n-C12:0ACP) + KDO(2)-lipid IV(A) => acyl carrier protein + KDO(2)-lipid IV(A) with laurate in the cytosol. Endotoxin Synthesis (lauroyl transferase) (EC 2.3.1.-), encoded by BD85_RS14105 or BD85_RS00125 or BD85_RS18650 or BD85_RS10440. MetaNetX MNXR37169.
- KDO(2)-lipid IV(A) with laurate + Myristoyl-ACP (n-C14:0ACP) => acyl carrier protein + KDO(2)-lipid (A) in the cytosol. Endotoxin Synthesis (myristoyl transferase) (EC 2.3.1.-), no gene assigned. MetaNetX MNXR26675.
- ADP-L-glycero-D-manno-heptose + KDO(2)-lipid (A) => ADP + H+ + heptosyl-kdo2-lipidA in the cytosol. heptosyltransferase I (LPS core synthesis) (EC 2.4.1.-), encoded by BD85_RS04355. MetaNetX MNXR2941.
- ADP-L-glycero-D-manno-heptose + heptosyl-kdo2-lipidA => ADP + H+ + heptosyl-heptosyl-kdo2-lipidA in the cytosol. heptosyltransferase II (LPS core synthesis) (EC 2.4.1.-), encoded by BD85_RS04360. MetaNetX MNXR2942.
- ATP + heptosyl-heptosyl-kdo2-lipidA => ADP + H+ + phospho-heptosyl-heptosyl-kdo2-lipidA in the cytosol. LPS heptose kinase I (LPS core synthesis) (EC 2.7.1.166), encoded by BD85_RS04325. MetaNetX MNXR69227.
- ADP-L-glycero-D-manno-heptose + phospho-heptosyl-heptosyl-kdo2-lipidA => ADP + H+ + heptosyl-phospho-heptosyl-heptosyl-kdo2-lipidA in the cytosol. heptosyltransferase III (LPS core synthesis) (EC 2.4.1.-), encoded by BD85_RS04315. MetaNetX MNXR83108.
- ATP + heptosyl-phospho-heptosyl-heptosyl-kdo2-lipidA => ADP + H+ + phospho-heptosyl-phospho-heptosyl-heptosyl-kdo2-lipidA in the cytosol. LPS heptose kinase II (LPS core synthesis) (EC 2.7.1.167), encoded by BD85_RS04335. MetaNetX MNXR69228.
- CMP-3-deoxy-D-manno-octulosonate + phospho-heptosyl-phospho-heptosyl-heptosyl-kdo2-lipidA => CMP + H+ + kdo-phospho-heptosyl-phospho-heptosyl-heptosyl-kdo2-lipidA in the cytosol. 3-deoxy-D-manno-octulosonic acid transferase III (LPS core biosynthesis) (EC 2.4.99.12), no gene assigned. MetaNetX MNXR69478.
- dTDP-L-rhamnose + kdo-phospho-heptosyl-phospho-heptosyl-heptosyl-kdo2-lipidA => dTDP + H+ + inner core oligosaccharide lipid A (E coli) in the cytosol. rhamnosyltransferase I (LPS core biosynthesis) (EC 2.4.1.-), no gene assigned. MetaNetX MNXR94267.
- inner core oligosaccharide lipid A (E coli) + UDPglucose => glucosyl-inner core oligosaccharide lipid A + H+ + UDP in the cytosol. glucosyltransferase I (LPS core synthesis) (EC 2.4.1.-), encoded by BD85_RS04320. MetaNetX MNXR94192.
- glucosyl-inner core oligosaccharide lipid A + UDPglucose => galactosyl-glucosyl-inner core oligosaccharide lipid A + H+ + UDP in the cytosol. galactosyltransferase I (LPS core synthesis) (EC 2.4.1.-), no gene assigned. MetaNetX MNXR69104.
- galactosyl-glucosyl-inner core oligosaccharide lipid A + UDPglucose => glucosyl-galactosyl-glucosyl-inner core oligosaccharide lipid A + H+ + UDP in the cytosol. glucosyltransferase II (LPS core synthesis) (EC 2.4.1.-), encoded by BD85_RS04330. MetaNetX MNXR69158.
- glucosyl-galactosyl-glucosyl-inner core oligosaccharide lipid A + UDPglucose => glucosyl-glucosyl-galactosyl-glucosyl-inner core oligosaccharide lipid A + H+ + UDP in the cytosol. glucosyltransferase III (LPS core synthesis) (EC 2.4.1.-), no gene assigned. MetaNetX MNXR69159.
- ADP-L-glycero-D-manno-heptose + glucosyl-glucosyl-galactosyl-glucosyl-inner core oligosaccharide lipid A => ADP + core oligosaccharide lipid A + H+ in the cytosol. heptosyltransferase IV (LPS core synthesis) (EC 2.4.1.56), encoded by BD85_RS04345. MetaNetX MNXR83109.
- CMP-3-deoxy-D-manno-octulosonate + 2,3,23-Tetrakis(beta-hydroxymyristoyl)-D-glucosaminyl-1,6-beta-D-glucosamine 1,4-bisphosphate => CMP + H+ + KDO-lipid IV(A) in the cytosol. 3-deoxy-D-manno-octulosonic acid transferase (EC 2.4.99.12), no gene assigned. MetaNetX MNXR3619.
- Sedoheptulose 7-phosphate <=> D-Glycero-D-manno-heptose 7-phosphate in the cytosol. sedoheptulose 7-phosphate isomerase (reversible) (EC 5.3.1.-), no gene assigned. MetaNetX MNXR19002.
- ATP + D-Glycero-D-manno-heptose 7-phosphate => ADP + D-Glycero-D-manno-heptose 1,7-bisphosphate + H+ in the cytosol. D-glycero-D-manno-heptose 7-phosphate kinase (EC 2.7.1.167, 2.7.7.70), no gene assigned. MetaNetX MNXR58824.
- D-Glycero-D-manno-heptose 1,7-bisphosphate + H2O => D-Glycero-D-manno-heptose 1-phosphate + phosphate in the cytosol. D-glycero-D-manno-heptose 1,7-bisphosphate phosphatase (EC 3.1.3.82, 3.1.3.83), encoded by BD85_RS23965 or WP_001302045.1. MetaNetX MNXR2786.
- ATP + D-Glycero-D-manno-heptose 1-phosphate + H+ => ADP-D-glycero-D-manno-heptose + Diphosphate in the cytosol. D-glycero-D-manno-hepose 1-phosphate adenyltransferase (EC 2.7.1.167, 2.7.7.70), no gene assigned. MetaNetX MNXR74523.
- ADP-D-glycero-D-manno-heptose => ADP-L-glycero-D-manno-heptose in the cytosol. ADP-D-glycero-D-manno-heptose epimerase (EC 5.1.3.20), encoded by BD85_RS04365 or (WP_072140345.1 or WP_001301833.1). MetaNetX MNXR74422.
- dTDP-4-dehydro-6-deoxy-L-mannose(2-) + H+ + NADPH <=> dTDP-L-rhamnose + NADP+ in the cytosol. dTDP-4-dehydrorhamnose reductase, reversible (EC 1.1.1.133), no gene assigned. MetaNetX MNXR69950.
- H2O + UDP-3-O-(3-hydroxytetradecanoyl)-N-acetylglucosamine => Acetate + UDP-3-O-(3-hydroxytetradecanoyl)-D-glucosamine in the cytosol. UDP-3-O-acetylglucosamine deacetylase (EC 3.5.1.108), encoded by WP_000595482.1 or BD85_RS24455. MetaNetX MNXR56025.
- (R)-3-Hydroxytetradecanoyl-[acyl-carrier protein] + UDP-3-O-(3-hydroxytetradecanoyl)-D-glucosamine => acyl carrier protein + H+ + UDP-2,3-bis(3-hydroxytetradecanoyl)glucosamine in the cytosol. UDP-3-O-(3-hydroxymyristoyl)glucosamine acyltransferase (EC 2.3.1.191), encoded by BD85_RS24075. MetaNetX MNXR38093.
- 2,3-Bis(3-hydroxytetradecanoyl)-beta-D-glucosaminyl 1-phosphate + UDP-2,3-bis(3-hydroxytetradecanoyl)glucosamine => H+ + Lipid A Disaccharide + UDP in the cytosol. Lipid A disaccaride synthase (EC 2.4.1.182), encoded by BD85_RS24060 or WP_000139661.1. MetaNetX MNXR55674.
- ATP + Lipid A Disaccharide => ADP + H+ + 2,3,23-Tetrakis(beta-hydroxymyristoyl)-D-glucosaminyl-1,6-beta-D-glucosamine 1,4-bisphosphate in the cytosol. Tetraacyldisaccharide 4kinase (EC 2.7.1.130), encoded by WP_000570541.1 or BD85_RS20190. MetaNetX MNXR5010.
- H2O + UDP-2,3-bis(3-hydroxytetradecanoyl)glucosamine => 2 H+ + 2,3-Bis(3-hydroxytetradecanoyl)-beta-D-glucosaminyl 1-phosphate + UMP in the cytosol. UDP-sugar hydrolase (EC 3.6.1.45), encoded by BD85_RS22200. MetaNetX MNXR5314.